Organism: Homo sapiens
Category: Metabolite Pathway / Metabolic

Reactions and transport:
1. NADH + Dihydroxyacetone phosphate + Hydrogen Ion => NAD + Glycerol 3-phosphate; enzyme: Glycerol-3-phosphate dehydrogenase [NAD(+)], cytoplasmic (GPD1)
2. Glycerol 3-phosphate + Stearidonoyl-CoA => Coenzyme A + LPA(18:4(6Z,9Z,12Z,15Z)/0:0); enzyme: Glycerol-3-phosphate acyltransferase 1, mitochondrial (GPAM)
3. Docosanoyl-CoA + LPA(18:4(6Z,9Z,12Z,15Z)/0:0) => Coenzyme A + PA(18:4(6Z,9Z,12Z,15Z)/22:0); enzyme: 1-acyl-sn-glycerol-3-phosphate acyltransferase alpha (AGPAT1)
4. Water + PA(18:4(6Z,9Z,12Z,15Z)/22:0) => DG(18:4(6Z,9Z,12Z,15Z)/22:0/0:0) + Phosphate; enzyme: Phosphatidate phosphatase LPIN1 (LPIN1)
5. DG(18:4(6Z,9Z,12Z,15Z)/22:0/0:0) + Stearidonoyl-CoA => Coenzyme A + TG(18:4(6Z,9Z,12Z,15Z)/22:0/18:4(6Z,9Z,12Z,15Z)); enzyme: Diacylglycerol O-acyltransferase 1 (DGAT1)

Linked pathways:
Glycolysis via Dihydroxyacetone phosphate

Proteins:
Glycerol-3-phosphate acyltransferase 1, mitochondrial (GPAM, Q9HCL2); Glycerol-3-phosphate dehydrogenase [NAD(+)], cytoplasmic (GPD1, P21695); 1-acyl-sn-glycerol-3-phosphate acyltransferase alpha (AGPAT1, Q99943); Diacylglycerol O-acyltransferase 1 (DGAT1, O75907); Phosphatidate phosphatase LPIN1 (LPIN1, Q14693)

Metabolites:
Coenzyme A; DG(18:4(6Z,9Z,12Z,15Z)/22:0/0:0); Dihydroxyacetone phosphate; Docosanoyl-CoA; Glycerol 3-phosphate; Hydrogen Ion; LPA(18:4(6Z,9Z,12Z,15Z)/0:0); NAD; NADH; PA(18:4(6Z,9Z,12Z,15Z)/22:0); Phosphate; Stearidonoyl-CoA; TG(18:4(6Z,9Z,12Z,15Z)/22:0/18:4(6Z,9Z,12Z,15Z)); Water

Summary:
A triglyceride (TG, triacylglycerol, TAG, or triacylglyceride) is an ester derived from glycerol and three fatty acids. Triglycerides are the main constituents of body fat in humans and other animals, as well as vegetable fat. They are also present in the blood to enable the bidirectional transference of adipose fat and blood glucose from the liver, and are a major component of human skin oils. (Wikipedia) De novo biosynthesis of triglycerides is also known as the phosphatidic acid pathway, and it is mainly associated with the liver and adipose tissue. All membrane-localized enzymes are coloured dark green in the image. First, dihydroxyacetone phosphate (or glycerone phosphate) from glycolysis is used by the cytosolic enzyme glycerol-3-phosphate dehydrogenase [NAD(+)] to synthesize sn-glycerol 3-phosphate. Second, the mitochondrial outer membrane enzyme glycerol-3-phosphate acyltransferase esterifies an acyl-group to the sn-1 position of sn-glycerol 3-phosphate to form 1-acyl-sn-glycerol 3-phosphate (lysophosphatidic acid or LPA). The next three steps are localized to the endoplasmic reticulum membrane. The enzyme 1-acyl-sn-glycerol-3-phosphate acyltransferase converts LPA into phosphatidic acid (1,2-diacyl-sn-glycerol 3-phosphate) by esterifying an acyl-group to the sn-2 position of the glycerol backbone. Next, magnesium-dependent phosphatidate phosphatase catalyzes the conversion of phosphatidic acid into diacylglycerol. Last, the enzyme diacylglycerol O-acyltransferase synthesizes triacylglycerol from diacylglycerol and a fatty acyl-CoA.

References:
PMID 18238778, PMID 21873652, PMID 16214399, PMID 8944226, PMID 24549054, PMID 7772607, PMID 14702039, PMID 17974005

Pathway: De Novo Triacylglycerol Biosynthesis TG(18:4(6Z,9Z,12Z,15Z)/22:0/18:4(6Z,9Z,12Z,15Z)) (SMP0025793, PW026668)